BC (cumbof/muODE): methylgallate degradation
Organism: an organism or community that the file does not name
4 reactions and 3 genes.

reaction | equation | compartment | EC | gene rule | PMID
oxaloacetate carboxy-lyase (pyruvate-forming) | H+ + Oxaloacetate → CO2 + Pyruvate | cytosol | 1.1.1.40 | CP022412_2_3280 or CP022412_2_3288 or CP022412_2_3475 | -
D-4-Hydroxy-2-oxoglutarate glyoxylate-lyase | (2R)-2-hydroxy-4-oxopentanedioate ⇌ Pyruvate + Glyoxalate | cytosol | 4.1.1.112 | CP022412_2_3280 or CP022412_2_3288 | -
2-Hydroxyethylenedicarboxylate carboxy-lyase (pyruvate-forming) | H+ + enol-Oxaloacetate → CO2 + Pyruvate | cytosol | 4.1.1.112 | CP022412_2_3280 or CP022412_2_3288 | -
methyloxaloacetate carboxy-lyase (2-oxobutanoate-forming) | H+ + Methyloxaloacetate → CO2 + 2-Oxobutyrate | cytosol | 4.1.1.112 | CP022412_2_3280 or CP022412_2_3288 | -

Genes: CP022412_2_3280, CP022412_2_3288, CP022412_2_3475